One subsystem of Path2Models BMID000000140247, a genome-scale metabolic model of Pseudomonas aeruginosa (strain UCBPP-PA14): 7 reactions and 30 genes.
The model assigns no subsystems; reactions are grouped by the KEGG pathway of their KEGG reaction, so a group may be only a fragment of its pathway. Arrows are two-way because the pipeline did not curate directions.

reaction | equation | compartment | EC | gene rule | PMID
L-Glutamine amidohydrolase | H2O + L-glutamine zwitterion <=> NH4(+) + L-glutamate | intracellular | 1.4.1.13, 1.4.7.1, 3.5.1.2, 3.5.1.38, 4.3.3.6, 6.3.5.4, 6.3.5.5 | PA14_43320 or PA14_46970 or PA14_03860 or PA14_03880 or PA14_20670 or PA14_38140 or PA14_44240 or PA14_67600 or PA14_72690 or PA14_72850 or MetaCyc_GI5K_1552_MONOMER or MetaCyc_GI5K_3041_MONOMER or MetaCyc_GI5K_3503_MONOMER or MetaCyc_GI5K_5138_MONOMER or MetaCyc_GI5K_5140_MONOMER or MetaCyc_GI5K_5425_MONOMER or MetaCyc_GI5K_5426_MONOMER | -
L-glutamate:NAD+ oxidoreductase (deaminating) | H2O + NAD(+) + L-glutamate <=> H(+) + NADH(2-) + NH4(+) + 2-oxoglutarate | intracellular | 1.4.1.2, 1.4.1.3, 1.4.1.4 | PA14_24445 or PA14_60710 or PA14_05750 or PA14_66560 or PA14_66570 or MetaCyc_GI5K_1979_MONOMER | -
L-Glutamate:NADP+ oxidoreductase (deaminating) | H2O + NADP(+) + L-glutamate <=> H(+) + NH4(+) + 2-oxoglutarate + NADPH | intracellular | 1.4.1.13, 1.4.1.2, 1.4.1.3, 1.4.1.4 | PA14_60710 or PA14_05750 or PA14_24445 or PA14_66560 or PA14_66570 or MetaCyc_GI5K_4956_MONOMER or MetaCyc_GI5K_5425_MONOMER or MetaCyc_GI5K_5426_MONOMER | -
D-Glutamine amidohydrolase | NH4(+) + D-glutamate <=> D-glutamine + H2O | intracellular | 3.5.1.2, 3.5.1.35, 3.5.1.38 | PA14_46970 or PA14_43320 | -
glutamate racemase | L-glutamate <=> D-glutamate | intracellular | 5.1.1.3 | PA14_61660 or MetaCyc_GI5K_5033_MONOMER | -
UDP-N-acetylmuramoyl-L-alanine:D-glutamate ligase(ADP-forming) | H(+) + ADP + phosphate + UDP-N-acetylmuramoyl-L-alanyl-D-glutamate(4-) <=> UDP-N-acetylmuramoyl-L-alaninate(3-) + ATP + D-glutamate | intracellular | 6.3.2.9 | PA14_57370 or MetaCyc_GI5K_4662_MONOMER | -
UDP-N-acetylmuramate:L-alanine ligase (ADP-forming) | H(+) + UDP-N-acetylmuramoyl-L-alaninate(3-) + ADP + phosphate <=> ATP + L-alanine zwitterion + UDP-N-acetyl-alpha-D-muramate | intracellular | 6.3.2.8 | PA14_57330 or MetaCyc_GI5K_4659_MONOMER | -

Subsystem: D-Glutamine and D-glutamate metabolism